blankName (saracardoso/Metabolic_Models): Beta oxidation of unsaturated fatty acids (n-7) (peroxisomal)
Organism: Homo sapiens
8 reactions and 9 genes.

1. MAR03356, EC 1.3.3.6
   (13Z)-eicosenoyl-CoA + O2 → H2O2 + trans,cis-2,13-eicosadienoyl-CoA  (peroxisome)
   Genes: ACOX3 or ACOX1

2. MAR03357, EC 4.2.1.17
   H2O + trans,cis-2,13-eicosadienoyl-CoA → 3(S)-hydroxy-13-cis-eicosenoyl-CoA  (peroxisome)
   Genes: HADHA and EHHADH and ECI1 and ECI2

3. MAR03358, EC 1.1.1.35, 1.1.1.211
   3(S)-hydroxy-13-cis-eicosenoyl-CoA + NAD+ → 3-oxo-13-cis-eicosenoyl-CoA + H+ + NADH  (peroxisome)
   Genes: ACAA1 and EHHADH and HSD17B4

4. MAR03359, EC 2.3.1.16
   3-oxo-13-cis-eicosenoyl-CoA + CoA → acetyl-CoA + cis-vaccenoyl-CoA  (peroxisome)
   Genes: ACAA1 and MYO5B

5. MAR03360, EC 1.3.3.6
   cis-vaccenoyl-CoA + O2 → H2O2 + trans,cis-octadeca-2,11-dienoyl-CoA  (peroxisome)
   Genes: ACOX3 or ACOX1

6. MAR03361, EC 4.2.1.17
   H2O + trans,cis-octadeca-2,11-dienoyl-CoA → (S)-3-hydroxy-11-cis-octadecenoyl-CoA  (peroxisome)
   Genes: HADHA and EHHADH and ECI1 and ECI2

7. MAR03362, EC 1.1.1.35, 1.1.1.211
   (S)-3-hydroxy-11-cis-octadecenoyl-CoA + NAD+ → 3-oxo-11-cis-octadecenoyl-CoA + H+ + NADH  (peroxisome)
   Genes: ACAA1 and EHHADH and HSD17B4

8. MAR03363, EC 2.3.1.16
   3-oxo-11-cis-octadecenoyl-CoA + CoA → acetyl-CoA + palmitoleoyl-CoA  (peroxisome)
   Genes: ACAA1 and MYO5B

Genes: ACOX3, ACOX1, HADHA, EHHADH, ECI1, ECI2, ACAA1, HSD17B4, MYO5B